Glycolysis/gluconeogenesis in Streptococcus pneumoniae GA49194
Subsystem of AGORA2 Streptococcus pneumoniae GA49194, a genome-scale metabolic model of Streptococcus pneumoniae GA49194, version 2.01. It holds 30 reactions and 31 genes.

reaction | equation | compartment | EC | gene rule | PMID
6-phospho-beta-glucosidase | H2O + Salicin 6-phosphate => 2-(Hydroxymethyl)phenol + D-Glucose 6-phosphate | cytosol | 3.2.1.86 | CN64_RS05865 or CN64_RS04720 or CN64_RS06545 | -
alpha-D-Glucose 6-phosphate ketol-isomerase | D-Glucose 6-phosphate <=> beta-D-glucose 6-phosphate | cytosol | 5.3.1.9 | CN64_RS12960 | -
beta-D-Glucose 6-phosphate ketol-isomerase | beta-D-glucose 6-phosphate <=> D-Fructose 6-phosphate | cytosol | 5.3.1.9 | CN64_RS12960 | -
Phosphofructokinase | ATP + D-Fructose 6-phosphate => ADP + D-Fructose 1,6-bisphosphate + H+ | cytosol | 2.7.1.11 | 760852.3.864_22.peg | -
Fructose-Bisphosphate Aldolase | D-Fructose 1,6-bisphosphate <=> Dihydroxyacetone phosphate + Glyceraldehyde 3-phosphate | cytosol | 4.1.2.13 | 760852.3.585_5.peg | -
Triose-Phosphate Isomerase | Dihydroxyacetone phosphate <=> Glyceraldehyde 3-phosphate | cytosol | 5.3.1.1 | 760852.3.1507_45.peg | -
glyceraldehyde-3-phosphate dehydrogenase (NADP+) irreversible | Glyceraldehyde 3-phosphate + H2O + NADP+ => 3-Phospho-D-glycerate + 2 H+ + NADPH | cytosol | - | CN64_RS08405 | -
Phosphoglycerate Kinase | 3-Phospho-D-glycerate + ATP <=> 3-Phospho-D-glyceroyl phosphate + ADP | cytosol | 2.7.2.3 | 760852.3.493_30.peg | -
Glyceraldehyde-3-Phosphate Dehydrogenase | Glyceraldehyde 3-phosphate + NAD+ + phosphate <=> 3-Phospho-D-glyceroyl phosphate + H+ + NADH | cytosol | 1.2.1.12, 1.2.1.59 | 760852.3.1916_11.peg | -
D-Glyceraldehyde-3-phosphate:NADP+ oxidoreductase(phosphorylating) | Glyceraldehyde 3-phosphate + NADP+ + phosphate <=> 3-Phospho-D-glyceroyl phosphate + H+ + NADPH | cytosol | 1.2.1.13, 1.2.1.59 | 760852.3.1085_12.peg | -
Phosphoglycerate Mutase | D-Glycerate 2-phosphate <=> 3-Phospho-D-glycerate | cytosol | 5.4.2.1, 5.4.2.11, 5.4.2.12 | 760852.3.1576_33.peg | -
Glucose-6-Phosphate Isomerase | D-Glucose 6-phosphate <=> D-Fructose 6-phosphate | cytosol | 5.3.1.9 | 760852.3.1981_27.peg | -
Phosphoglucomutase | D-Glucose 1-phosphate <=> D-Glucose 6-phosphate | cytosol | 5.4.2.2, 5.4.2.5, 5.4.2.8 | CN64_RS10030 | -
Salicin 6 phosphate glucohydrolase | H2O + Salicin 6-phosphate => 2-(Hydroxymethyl)phenol + beta-D-glucose 6-phosphate | cytosol | 3.2.1.86 | CN64_RS04720 or CN64_RS06545 or CN64_RS05865 | -
Arbutin 6-phosphate glucohydrolase | Arbutin 6-phosphate + H2O => D-Glucose 6-phosphate + Hydroquinone | cytosol | 3.2.1.86 | CN64_RS04720 or CN64_RS06545 or CN64_RS05865 | -
Arbutin 6-phosphate glucohydrolase | Arbutin 6-phosphate + H2O => beta-D-glucose 6-phosphate + Hydroquinone | cytosol | 3.2.1.86 | CN64_RS04720 or CN64_RS06545 or CN64_RS05865 | -
Acetyl Coenzyme A Synthetase | Acetate + ATP + CoA => Acetyl-CoA + AMP + Diphosphate | cytosol | 6.2.1.1 | - | -
pyruvate dehydrogenase (dihydrolipoamide) reversible | S-Acetyldihydrolipoamide + CoA <=> Acetyl-CoA + dihydrolipoamide | cytosol | 2.3.1.12 | CN64_RS08530 | -
pyruvate dehydrogenase (dihydrolipoamide dehydrogenase) | dihydrolipoamide + NAD+ => H+ + lipoamide + NADH | cytosol | 1.8.1.4 | CN64_RS08525 or CN64_RS10470 | -
alcohol dehydrogenase (ethanol) | Ethanol + NAD+ <=> Acetaldehyde + H+ + NADH | cytosol | 1.1.1.1, 1.1.1.71 | CN64_RS04655 or CN64_RS12610 or CN64_RS11645 | -
6-phospho-beta-glucosidase | 6-Phospho-beta-D-glucosyl-(1,4)-D-glucose + H2O => D-Glucose 6-phosphate + D-glucose | cytosol | 3.2.1.86 | CN64_RS05865 or CN64_RS04720 or CN64_RS06545 | -
aldose 1-epimerase (glucose), reversible | beta D-glucose <=> D-glucose | cytosol | 5.1.3.3 | CN64_RS03665 | -
Hexokinase (D-Glucose:ATP) | ATP + D-glucose => ADP + D-Glucose 6-phosphate + H+ | cytosol | 2.7.1.1, 2.7.1.2 | CN64_RS06265 | -
Enolase | D-Glycerate 2-phosphate <=> H2O + Phosphoenolpyruvate | cytosol | 4.2.1.11 | 760852.3.1095_3.peg | -
Pyruvate Kinase | ADP + H+ + Phosphoenolpyruvate => ATP + Pyruvate | cytosol | 2.7.1.40 | 760852.3.865_36.peg | -
L-Lactate Dehydrogenase | L-lactate + NAD+ <=> H+ + NADH + Pyruvate | cytosol | 1.1.1.27 | CN64_RS08780 | -
fructose-1-phosphate kinase | ATP + D-Fructose 1-phosphate => ADP + D-Fructose 1,6-bisphosphate + H+ | cytosol | 2.7.1.56 | CN64_RS08645 and CN64_RS07195 | -
glucose-1-phosphate adenylyltransferase | ATP + D-Glucose 1-phosphate + H+ => ADP alpha-D-glucoside(2-) + Diphosphate | cytosol | 2.7.7.27 | CN64_RS08420 and (CN64_RS14570 or CN64_RS08415) | -
ATPD-glucose 6-phosphotransferase | ATP + beta D-glucose => ADP + beta-D-glucose 6-phosphate + H+ | cytosol | 2.7.1.1 | CN64_RS06265 | -
Phosphofructokinase | ATP + D-Tagatose 6-phosphate => ADP + H+ + D-Tagatose 1,6-biphosphate | cytosol | 2.7.1.11 | (CN64_RS07195 and CN64_RS08645) or CN64_RS07290 | -